Metabolic pathways - Cellulomonas sp. H30R-01 (part 5 of 7)
KEGG pathway celh01100
Organism: Cellulomonas sp. H30R-01 (Prokaryotes > Bacteria > Actinomycetota > Cellulomonas)
Genes are placed on KEGG's reference pathway by orthology. The organism may not use every step.

## Further reactions
  (6Z,9Z,12Z,15Z,18Z)-Tetracosapentaenoyl-CoA => (2E,6Z,9Z,12Z,15Z,18Z)-Tetracosahexaenoyl-CoA. (6Z,9Z,12Z,15Z,18Z)-Tetracosapentaenoyl-CoA + Oxygen <=> (2E,6Z,9Z,12Z,15Z,18Z)-Tetracosahexaenoyl-CoA + Hydrogen peroxide (R07950, EC 1.3.3.6). Catalysed by acyl-CoA oxidase: GXP71_13170.
  Anthraniloyl-CoA <=> 2-Methylquinolin-4-ol. Anthraniloyl-CoA + 2 Malonyl-CoA <=> 2-Methylquinolin-4-ol + 3 CO2 + 3 CoA (R12049, EC 2.3.1.-). Catalysed by acyl carrier protein: GXP71_08250.
  Indoleglycerol phosphate <=> Indole. Indoleglycerol phosphate <=> Indole + D-Glyceraldehyde 3-phosphate (R02340, EC 4.2.1.20). Catalysed by tryptophan synthase alpha chain: GXP71_05900; tryptophan synthase beta chain: trpB; tryptophan synthase beta chain: GXP71_05080.
  Acetate <=> Acetyl-CoA. ATP + Acetate + CoA <=> AMP + Diphosphate + Acetyl-CoA (R00235, EC 6.2.1.1). Catalysed by acetyl-CoA synthetase: acs (GXP71_12265).
  2-Oxo-3-hydroxy-4-phosphobutanoate <=> O-Phospho-4-hydroxy-L-threonine. O-Phospho-4-hydroxy-L-threonine + 2-Oxoglutarate <=> 2-Oxo-3-hydroxy-4-phosphobutanoate + L-Glutamate (R05085, EC 2.6.1.52). Catalysed by phosphoserine aminotransferase: GXP71_12835.
  Phosphoenolpyruvate <=> 3-Phosphonopyruvate (R00661, EC 5.4.2.9). Catalysed by phosphoenolpyruvate phosphomutase: GXP71_14045.
  3-Phosphonopyruvate <=> Phosphonoacetaldehyde. 3-Phosphonopyruvate <=> Phosphonoacetaldehyde + CO2 (R04053, EC 4.1.1.82). Catalysed by phosphonopyruvate decarboxylase: aepY (GXP71_14040).
  Thiamin monophosphate <=> Thiamine. Thiamin monophosphate + H2O <=> Thiamine + Orthophosphate (R02135, EC 3.1.3.1, 3.1.3.100). Catalysed by alkaline phosphatase: GXP71_03190; ribosome biogenesis GTPase / thiamine phosphate phosphatase: rsgA (GXP71_02620), rsgA (GXP71_13120).
  L-Threonine <=> 2-Oxobutanoate. L-Threonine <=> 2-Oxobutanoate + Ammonia (R00996, EC 4.3.1.19). Catalysed by threonine dehydratase: GXP71_01075.
  (Gal)1 (GlcNAc)2 (S)1 <=> (Gal)1 (GlcNAc)1 (S)1. G13074 + H2O <=> G01391 + N-Acetyl-D-glucosamine (R07809, EC 3.2.1.52). Catalysed by hexosaminidase: GXP71_00585.
  (Gal)1 (GlcNAc)2 (S)2 <=> (Gal)1 (GlcNAc)1 (S)1. G13073 + H2O <=> G01391 + N-Acetyl-D-glucosamine 6-sulfate (R07810, EC 3.2.1.52). Catalysed by hexosaminidase: GXP71_00585.
  Very-long-chain acyl-CoA <=> Very-long-chain alpha-carboxyacyl-CoA. ATP + Very-long-chain acyl-CoA + HCO3- <=> ADP + Orthophosphate + Very-long-chain alpha-carboxyacyl-CoA (R13256, EC 6.4.1.-). Catalysed by acetyl-CoA/propionyl-CoA/long-chain acyl-CoA carboxylase, biotin carboxylase, biotin carboxyl carrier protein: GXP71_01600; propionyl-CoA/long-chain acyl-CoA carboxylase carboxyl transferase subunit: GXP71_01630.
  (2R)-O-Phospho-3-sulfolactate <=> (2R)-3-Sulfolactate. (2R)-O-Phospho-3-sulfolactate + H2O <=> (2R)-3-Sulfolactate + Orthophosphate (R05789, EC 3.1.3.71). Catalysed by 2-phosphosulfolactate phosphatase: GXP71_07805.
  (2R)-3-Sulfolactate <=> 3-Sulfopyruvate. (2R)-3-Sulfolactate + NAD+ <=> 3-Sulfopyruvate + NADH + H+ (R07136, EC 1.1.1.37). Catalysed by malate dehydrogenase: GXP71_10725.
  L-Arginine <=> L-Ornithine + Urea. L-Arginine + H2O <=> L-Ornithine + Urea (R00551, EC 3.5.3.1). Catalysed by arginase: GXP71_07525.
  Propanoyl-CoA <=> Propenoyl-CoA. Propanoyl-CoA + Oxygen <=> Propenoyl-CoA + Hydrogen peroxide (R12356, EC 1.3.3.6). Catalysed by acyl-CoA oxidase: GXP71_13170.
  O-Phospho-L-homoserine <=> L-Threonine. O-Phospho-L-homoserine + H2O <=> L-Threonine + Orthophosphate (R01466, EC 4.2.3.1). Catalysed by threonine synthase: GXP71_01785.
  2-Hydroxy-5-carboxymethylmuconate semialdehyde <=> 5-Carboxymethyl-2-hydroxymuconate. 2-Hydroxy-5-carboxymethylmuconate semialdehyde + NAD+ + H2O <=> 5-Carboxymethyl-2-hydroxymuconate + NADH + H+ (R04418, EC 1.2.1.60). Catalysed by 5-carboxymethyl-2-hydroxymuconic-semialdehyde dehydrogenase: GXP71_06005.
  L-Ribulose 5-phosphate <=> D-Xylulose 5-phosphate (R05850, EC 5.1.3.4). Catalysed by L-ribulose-5-phosphate 4-epimerase: GXP71_12035.
  D-Galacturonate <=> D-Tagaturonate (R01983, EC 5.3.1.12). Catalysed by glucuronate isomerase: uxaC.
  L-Glutamate + L-Cysteine <=> gamma-L-Glutamyl-L-cysteine. ATP + L-Glutamate + L-Cysteine <=> ADP + Orthophosphate + gamma-L-Glutamyl-L-cysteine (R00894, EC 6.3.2.2). Catalysed by glutamate---cysteine ligase / carboxylate-amine ligase: GXP71_07330, GXP71_11035.
  Decaprenol phosphate + UDP-N-acetyl-D-glucosamine <=> GlcNAc-pyrophosphoryldecaprenol. UDP-N-acetyl-D-glucosamine + Decaprenol phosphate <=> UMP + GlcNAc-pyrophosphoryldecaprenol (R12075, EC 2.7.8.35). Catalysed by UDP-GlcNAc:undecaprenyl-phosphate/decaprenyl-phosphate GlcNAc-1-phosphate transferase: GXP71_01840.
  GlcNAc-pyrophosphoryldecaprenol + dTDP-L-rhamnose <=> Rhamnosyl-N-acetyl-glucosaminyl-decaprenyl diphosphate. dTDP-L-rhamnose + GlcNAc-pyrophosphoryldecaprenol <=> dTDP + Rhamnosyl-N-acetyl-glucosaminyl-decaprenyl diphosphate (R12077, EC 2.4.1.289). Catalysed by N-acetylglucosaminyl-diphospho-decaprenol L-rhamnosyltransferase: GXP71_00780, GXP71_09625.
  1D-myo-Inositol 3-phosphate <=> myo-Inositol. 1D-myo-Inositol 3-phosphate + H2O <=> myo-Inositol + Orthophosphate (R01187, EC 3.1.3.25). Catalysed by myo-inositol-1(or 4)-monophosphatase: GXP71_07600.
  1-Acyl-sn-glycerol 3-phosphate <=> Phosphatidate. Phosphatidate + CoA <=> 1-Acyl-sn-glycerol 3-phosphate + Acyl-CoA (R02241, EC 2.3.1.51). Catalysed by 1-acyl-sn-glycerol-3-phosphate acyltransferase: GXP71_06305, GXP71_07720.
  1,2-Diacyl-sn-glycerol <=> Triacylglycerol. Triacylglycerol + CoA <=> 1,2-Diacyl-sn-glycerol + Acyl-CoA (R02251, EC 2.3.1.20). Catalysed by wax synthase / diacylglycerol O-acyltransferase: GXP71_00235.
  Phosphatidate <=> CDP-diacylglycerol. CTP + Phosphatidate <=> Diphosphate + CDP-diacylglycerol (R01799, EC 2.7.7.41). Catalysed by phosphatidate cytidylyltransferase: GXP71_04370.
  L-Arogenate <=> L-Phenylalanine. L-Arogenate <=> L-Phenylalanine + H2O + CO2 (R00691, EC 4.2.1.51). Catalysed by prephenate dehydratase: pheA.
  GDP-4-dehydro-6-deoxy-D-mannose <=> GDP-4-dehydro-3,6-dideoxy-alpha-D-mannose. GDP-4-dehydro-6-deoxy-D-mannose + L-Glutamate <=> GDP-4-dehydro-3,6-dideoxy-alpha-D-mannose + 2-Oxoglutarate + Ammonia (R11409, EC 4.2.1.168). Catalysed by GDP-4-dehydro-6-deoxy-alpha-D-mannose 3-dehydratase: GXP71_09765.
  Sphingosine 1-phosphate <=> Ethanolamine phosphate. Sphingosine 1-phosphate <=> Ethanolamine phosphate + Hexadecenal (R06516, EC 4.1.2.27). Catalysed by sphinganine-1-phosphate aldolase: GXP71_06810.
  Hexadecanoic acid <=> Palmitoyl-CoA. ATP + Hexadecanoic acid + CoA <=> AMP + Palmitoyl-CoA + Diphosphate (R01280, EC 6.2.1.3). Catalysed by long-chain-fatty-acid---CoA ligase: GXP71_01020, GXP71_02775, GXP71_04010, GXP71_07735.
  Ubiquinone + NADH + H+ => Ubiquinol + NAD+. Ubiquinone + NADH + H+ + 4 H+ <=> Ubiquinol + NAD+ + 4 H+ (R11945, EC 7.1.1.2). Catalysed by NADH-quinone oxidoreductase subunit A: GXP71_11680; NADH-quinone oxidoreductase subunit B: GXP71_11675; NADH-quinone oxidoreductase subunit C: GXP71_11670; NADH-quinone oxidoreductase subunit D: GXP71_11665; NADH-quinone oxidoreductase subunit E: nuoE (GXP71_11660); NADH-quinone oxidoreductase subunit F: nuoF (GXP71_11655); NADH-quinone oxidoreductase subunit G: GXP71_11650; NADH-quinone oxidoreductase subunit H: nuoH (GXP71_11645); NADH-quinone oxidoreductase subunit I: nuoI (GXP71_11640); NADH-quinone oxidoreductase subunit J: GXP71_11635; NADH-quinone oxidoreductase subunit K: nuoK (GXP71_11630); NADH-quinone oxidoreductase subunit L: nuoL (GXP71_11625); NADH-quinone oxidoreductase subunit M: GXP71_11620; NADH-quinone oxidoreductase subunit N: nuoN (GXP71_11615).
  D-Ribose 5-phosphate <=> 5-Phospho-alpha-D-ribose 1-diphosphate. ATP + D-Ribose 5-phosphate <=> AMP + 5-Phospho-alpha-D-ribose 1-diphosphate (R01049, EC 2.7.6.1). Catalysed by ribose-phosphate pyrophosphokinase: GXP71_00750.
  Plastoquinol + Oxidized plastocyanin => Plastoquinone + Reduced plastocyanin. Plastoquinol + 2 Oxidized plastocyanin + 2 H+ <=> Plastoquinone + 2 Reduced plastocyanin + 4 H+ (R03817, EC 7.1.1.6). Catalysed by cytochrome b6-f complex iron-sulfur subunit: GXP71_17660.
  D-Ribose 5-phosphate + D-Glyceraldehyde 3-phosphate + L-Glutamine <=> Pyridoxal phosphate. D-Ribose 5-phosphate + D-Glyceraldehyde 3-phosphate + L-Glutamine <=> Pyridoxal phosphate + L-Glutamate + 3 H2O + Orthophosphate (R10089, EC 4.3.3.6). Catalysed by pyridoxal 5'-phosphate synthase pdxS subunit: pdxS (GXP71_07105); pyridoxal 5'-phosphate synthase pdxT subunit: pdxT (GXP71_07090).
  2-Oxoadipate <=> Glutaryl-CoA. 2-Oxoadipate + CoA + NAD+ <=> Glutaryl-CoA + CO2 + NADH + H+ (R01933, EC 1.2.1.-). Catalysed by dihydrolipoyl dehydrogenase: lpdA.
  Malonyl-[acyl-carrier protein] + Hexadecanoyl-[acp] <=> 3-Oxostearoyl-[acp]. Hexadecanoyl-[acp] + Malonyl-[acyl-carrier protein] <=> 3-Oxostearoyl-[acp] + Acyl-carrier protein + CO2 (R07762, EC 2.3.1.179). Catalysed by 3-oxoacyl-[acyl-carrier-protein] synthase II: GXP71_08255.
  3-Oxostearoyl-[acp] <=> (3R)-3-Hydroxyoctadecanoyl-[acyl-carrier protein]. 3-Oxostearoyl-[acp] + NADPH + H+ <=> (3R)-3-Hydroxyoctadecanoyl-[acyl-carrier protein] + NADP+ (R07763, EC 1.1.1.100). Catalysed by 3-oxoacyl-[acyl-carrier protein] reductase: GXP71_01295, GXP71_02820, GXP71_13185, GXP71_14905.
  Octanoic acid <=> [Lipoyl-carrier protein E2]-N6-octanoyl-L-lysine. ATP + Octanoic acid + Lipoyl-carrier protein E2 <=> [Lipoyl-carrier protein E2]-N6-octanoyl-L-lysine + AMP + Diphosphate (R12429, EC 6.3.1.20). Catalysed by lipoate---protein ligase: GXP71_02455.
  CoA <=> Acyl-carrier protein. CoA + Apo-[acyl-carrier protein] <=> Adenosine 3',5'-bisphosphate + Acyl-carrier protein (R01625, EC 2.7.8.7). Catalysed by holo-[acyl-carrier protein] synthase: GXP71_11130.
  Acetoacetyl-CoA <=> Acetoacetate. Succinyl-CoA + Acetoacetate <=> Succinate + Acetoacetyl-CoA (R00410, EC 2.8.3.5). Catalysed by 3-oxoacid CoA-transferase subunit A: GXP71_03105; 3-oxoacid CoA-transferase subunit B: GXP71_03100.
  3-Oxopropanoate <=> beta-Alanine. beta-Alanine + 2-Oxoglutarate <=> 3-Oxopropanoate + L-Glutamate (R00908, EC 2.6.1.55). Catalysed by taurine---2-oxoglutarate transaminase: GXP71_04130.
  Propanoyl-CoA <=> Propanoyl phosphate. Propanoyl-CoA + Orthophosphate <=> Propanoyl phosphate + CoA (R00921, EC 2.3.1.8). Catalysed by phosphate acetyltransferase: pta.
  Propanoyl-CoA <=> 2-Methylacetoacetyl-CoA. Propanoyl-CoA + Acetyl-CoA <=> CoA + 2-Methylacetoacetyl-CoA (R00927, EC 2.3.1.16). Catalysed by acetyl-CoA acyltransferase: GXP71_07455.
  Propanoyl-CoA <=> Enzyme N6-(S-propyldihydrolipoyl)lysine. Propanoyl-CoA + Enzyme N6-(dihydrolipoyl)lysine <=> CoA + Enzyme N6-(S-propyldihydrolipoyl)lysine (R10998, EC 2.3.1.168). Catalysed by 2-oxoisovalerate dehydrogenase E2 component (dihydrolipoyl transacylase): GXP71_03110, GXP71_17650.
  L-Glutamate <=> L-Glutamine. L-Glutamine + H2O <=> L-Glutamate + Ammonia (R00256, EC 3.5.1.2, 6.3.5.5). Catalysed by carbamoyl-phosphate synthase large subunit: carB, GXP71_12380; carbamoyl-phosphate synthase small subunit: carA; phosphoribosylformylglycinamidine synthase subunit PurQ / glutaminase: purQ.
  L-Glutamate <=> D-Glutamate (R00260, EC 5.1.1.3). Catalysed by glutamate racemase: GXP71_03590.
  2-Oxoglutarate <=> L-Glutamate. 2 L-Glutamate + NADP+ <=> L-Glutamine + 2-Oxoglutarate + NADPH + H+ (R00114, EC 1.4.1.13). Catalysed by glutamate synthase (NADPH) large chain: gltB; glutamate synthase (NADPH) small chain: GXP71_03195, GXP71_05915.
  L-Glutamate <=> (S)-1-Pyrroline-5-carboxylate. (S)-1-Pyrroline-5-carboxylate + NAD+ + 2 H2O <=> L-Glutamate + NADH + H+ (R00707, EC 1.2.1.88). Catalysed by RHH-type transcriptional regulator, proline utilization regulon repressor / proline dehydrogenase / delta 1-pyrroline-5-carboxylate dehydrogenase: GXP71_09895.
  2-Oxoglutarate <=> L-Glutamate. L-Glutamate + NAD+ + H2O <=> 2-Oxoglutarate + Ammonia + NADH + H+ (R00243, EC 1.4.1.3). Catalysed by glutamate dehydrogenase (NAD(P)+): GXP71_09905.
  (4R)-4-Hydroxy-2-oxoglutarate <=> L-erythro-4-Hydroxyglutamate. L-erythro-4-Hydroxyglutamate + 2-Oxoglutarate <=> (4R)-4-Hydroxy-2-oxoglutarate + L-Glutamate (R05052, EC 2.6.1.1). Catalysed by aspartate aminotransferase: GXP71_11480.
  L-erythro-4-Hydroxyglutamate <=> L-1-Pyrroline-3-hydroxy-5-carboxylate. L-1-Pyrroline-3-hydroxy-5-carboxylate + NAD+ + 2 H2O <=> L-erythro-4-Hydroxyglutamate + NADH + H+ (R04444, EC 1.2.1.88). Catalysed by RHH-type transcriptional regulator, proline utilization regulon repressor / proline dehydrogenase / delta 1-pyrroline-5-carboxylate dehydrogenase: GXP71_09895.
  L-erythro-4-Hydroxyglutamate <=> L-1-Pyrroline-3-hydroxy-5-carboxylate. L-1-Pyrroline-3-hydroxy-5-carboxylate + NADP+ + 2 H2O <=> L-erythro-4-Hydroxyglutamate + NADPH + H+ (R04445, EC 1.2.1.88). Catalysed by RHH-type transcriptional regulator, proline utilization regulon repressor / proline dehydrogenase / delta 1-pyrroline-5-carboxylate dehydrogenase: GXP71_09895.
  L-erythro-4-Hydroxyglutamate <=> L-4-Hydroxyglutamate semialdehyde. L-erythro-4-Hydroxyglutamate + NADH + H+ <=> L-4-Hydroxyglutamate semialdehyde + NAD+ + H2O (R05051, EC 1.2.1.88). Catalysed by RHH-type transcriptional regulator, proline utilization regulon repressor / proline dehydrogenase / delta 1-pyrroline-5-carboxylate dehydrogenase: GXP71_09895.
  Glycine <=> L-Threonine. L-Threonine <=> Glycine + Acetaldehyde (R00751, EC 4.1.2.48). Catalysed by threonine aldolase: GXP71_06515.
  Pyruvate <=> (S)-Lactate. (S)-Lactate + 2 Ferricytochrome c <=> Pyruvate + 2 Ferrocytochrome c + 2 H+ (R00196, EC 1.1.2.3). Catalysed by L-lactate dehydrogenase (cytochrome): GXP71_13900.
  Acetate <=> Acetyl adenylate. ATP + Acetate <=> Diphosphate + Acetyl adenylate (R00316, EC 6.2.1.1). Catalysed by acetyl-CoA synthetase: acs.
  Acetyl adenylate <=> Acetyl-CoA. Acetyl adenylate + CoA <=> AMP + Acetyl-CoA (R00236, EC 6.2.1.1). Catalysed by acetyl-CoA synthetase: acs.
  Acetaldehyde <=> Acetate. Acetaldehyde + NADP+ + H2O <=> Acetate + NADPH + H+ (R00711, EC 1.2.1.-). Catalysed by aldehyde dehydrogenase: GXP71_17820.
  Acetyl phosphate <=> Acetate. Acetyl phosphate + H2O <=> Acetate + Orthophosphate (R00317, EC 3.6.1.7). Catalysed by acylphosphatase: GXP71_03345.
  Pyruvate <=> Acetyl-CoA. Pyruvate + CoA + NAD+ <=> Acetyl-CoA + CO2 + NADH + H+ (R00209, EC 1.2.1.104). Catalysed by pyruvate dehydrogenase E1 component: aceE (GXP71_08225); dihydrolipoyl dehydrogenase: lpdA; pyruvate dehydrogenase E2 component (dihydrolipoyllysine-residue acetyltransferase): sucB (GXP71_07925).
  Pyruvate <=> Acetyl-CoA. Acetyl-CoA + Formate <=> CoA + Pyruvate (R00212, EC 2.3.1.54). Catalysed by formate C-acetyltransferase: pflB (GXP71_07490).
  Pyruvate <=> (S)-Lactate. (S)-Lactate + NAD+ <=> Pyruvate + NADH + H+ (R00703, EC 1.1.1.27). Catalysed by L-lactate dehydrogenase: GXP71_04715.
  Pyruvate <=> L-Cysteine. L-Cysteine + H2O <=> Hydrogen sulfide + Pyruvate + Ammonia (R00782, EC 4.4.1.13). Catalysed by cysteine-S-conjugate beta-lyase: GXP71_15835.
  L-Cystine <=> Thiocysteine. L-Cystine + H2O <=> Pyruvate + Ammonia + Thiocysteine (R02408, EC 4.4.1.13). Catalysed by cysteine-S-conjugate beta-lyase: GXP71_15835.
  L-Cysteate <=> 3-Sulfopyruvate. L-Cysteate + 2-Oxoglutarate <=> 3-Sulfopyruvate + L-Glutamate (R02433, EC 2.6.1.1). Catalysed by aspartate aminotransferase: GXP71_11480.
  D-Alanine <=> D-Alanyl-D-alanine. ATP + 2 D-Alanine <=> ADP + Orthophosphate + D-Alanyl-D-alanine (R01150, EC 6.3.2.4). Catalysed by D-alanine-D-alanine ligase: GXP71_09430, GXP71_16560.
  Pyruvate <=> Mercaptopyruvate. Mercaptopyruvate + Thioredoxin <=> Hydrogen sulfide + Pyruvate + Thioredoxin disulfide (R03105, EC 2.8.1.2). Catalysed by thiosulfate/3-mercaptopyruvate sulfurtransferase: GXP71_11090.
  Pyruvate <=> Acetate. Pyruvate + Ubiquinone + H2O <=> Acetate + Ubiquinol + CO2 (R03145, EC 1.2.5.1). Catalysed by pyruvate dehydrogenase (quinone): poxB (GXP71_03055).
  3-Sulfinylpyruvate <=> 3-Sulfino-L-alanine. 3-Sulfino-L-alanine + 2-Oxoglutarate <=> 3-Sulfinylpyruvate + L-Glutamate (R02619, EC 2.6.1.1). Catalysed by aspartate aminotransferase: GXP71_11480.
  L-Cysteine + [Enzyme]-cysteine <=> [Enzyme]-S-sulfanylcysteine. [Enzyme]-cysteine + L-Cysteine <=> [Enzyme]-S-sulfanylcysteine + L-Alanine (R07460, EC 2.8.1.7). Catalysed by cysteine desulfurase: GXP71_02120, GXP71_07825.
  3-Sulfino-L-alanine <=> Hypotaurine. 3-Sulfino-L-alanine <=> Hypotaurine + CO2 (R02466, EC 4.1.1.15). Catalysed by glutamate decarboxylase: GXP71_03665.
  Taurine <=> L-Cysteate. L-Cysteate <=> Taurine + CO2 (R01682, EC 4.1.1.15). Catalysed by glutamate decarboxylase: GXP71_03665.
  Taurine <=> Sulfoacetaldehyde. Taurine + 2-Oxoglutarate <=> Sulfoacetaldehyde + L-Glutamate (R01684, EC 2.6.1.55). Catalysed by taurine---2-oxoglutarate transaminase: GXP71_04130.
  Mercaptopyruvate <=> L-Cysteine. L-Cysteine + 2-Oxoglutarate <=> Mercaptopyruvate + Glutamate (R00896, EC 2.6.1.1). Catalysed by aspartate aminotransferase: GXP71_11480.
  Phosphoenolpyruvate <=> Pyruvate. Nucleoside triphosphate + Pyruvate <=> NDP + Phosphoenolpyruvate (R02320, EC 2.7.1.40). Catalysed by pyruvate kinase: pyk.
  Phosphoenolpyruvate <=> Enolpyruvoyl-2-diphospho-5'-guanosine. Phosphoenolpyruvate + GTP <=> Enolpyruvoyl-2-diphospho-5'-guanosine + Diphosphate (R12646, EC 2.7.7.105). Catalysed by 2-phospho-L-lactate/phosphoenolpyruvate guanylyltransferase: cofC.
  Enolpyruvoyl-2-diphospho-5'-guanosine <=> Dehydro coenzyme F420-0. Enolpyruvoyl-2-diphospho-5'-guanosine + 7,8-Didemethyl-8-hydroxy-5-deazariboflavin <=> GMP + Dehydro coenzyme F420-0 (R12648, EC 2.7.8.28). Catalysed by LPPG:FO 2-phospho-L-lactate transferase: GXP71_04070.
  2-Oxoglutarate <=> Succinyl-CoA. 2-Oxoglutarate + CoA + NAD+ <=> Succinyl-CoA + CO2 + NADH + H+ (R08549, EC 1.2.1.105). Catalysed by dihydrolipoyl dehydrogenase: lpdA; multifunctional 2-oxoglutarate metabolism enzyme: GXP71_02680.
  D-Glutamate <=> D-Glutamine. D-Glutamine + H2O <=> D-Glutamate + Ammonia (R01579, EC 3.5.1.2). Catalysed by phosphoribosylformylglycinamidine synthase subunit PurQ / glutaminase: purQ.
  Succinate semialdehyde <=> 2,4-Dihydroxyhept-2-enedioate. Succinate semialdehyde + Pyruvate <=> 2,4-Dihydroxyhept-2-enedioate (R01647, EC 4.1.2.52). Catalysed by 4-hydroxy-2-oxoheptanedioate aldolase: GXP71_05990.
  2-Hydroxy-6-oxoocta-2,4,7-trienoate <=> 3-Vinylcatechol. 3-Vinylcatechol + Oxygen <=> 2-Hydroxy-6-oxoocta-2,4,7-trienoate (R05404, EC 1.13.11.2). Catalysed by catechol 2,3-dioxygenase: GXP71_08850.
  2-Methylpropanoyl-CoA <=> 2-Methylprop-2-enoyl-CoA. 2-Methylpropanoyl-CoA + Acceptor <=> 2-Methylprop-2-enoyl-CoA + Reduced acceptor (R02661, EC 1.3.8.5, 1.3.8.7). Catalysed by acyl-CoA dehydrogenase: GXP71_02780; short-chain 2-methylacyl-CoA dehydrogenase: GXP71_03140.
  2-Methylpropanoyl-CoA <=> [Dihydrolipoyllysine-residue (2-methylpropanoyl)transferase] S-(2-methylpropanoyl)dihydrolipoyllysine. 2-Methylpropanoyl-CoA + Enzyme N6-(dihydrolipoyl)lysine <=> CoA + [Dihydrolipoyllysine-residue (2-methylpropanoyl)transferase] S-(2-methylpropanoyl)dihydrolipoyllysine (R02662, EC 2.3.1.168). Catalysed by 2-oxoisovalerate dehydrogenase E2 component (dihydrolipoyl transacylase): GXP71_03110, GXP71_17650.
  Maleylpyruvate <=> 3-Fumarylpyruvate (R03868, EC 5.2.1.4). Catalysed by maleylpyruvate isomerase: GXP71_07800.
  L-Phenylalanine <=> L-Tyrosine. Tetrahydrobiopterin + L-Phenylalanine + Oxygen <=> Dihydrobiopterin + L-Tyrosine + H2O (R01795, EC 1.14.16.1). Catalysed by phenylalanine-4-hydroxylase: GXP71_06030.
  Mandelonitrile <=> Prunasin. Prunasin + H2O <=> Mandelonitrile + D-Glucose (R02558, EC 3.2.1.21). Catalysed by beta-glucosidase: GXP71_01925, GXP71_14125, bglX (GXP71_14635), GXP71_17125, GXP71_18760, GXP71_19325; beta-glucosidase: GXP71_00925, GXP71_01965.
  Prunasin <=> Amygdalin. Prunasin + D-Glucose <=> Amygdalin + H2O (R02985, EC 3.2.1.21). Catalysed by beta-glucosidase: GXP71_01925, GXP71_14125, bglX, GXP71_17125, GXP71_18760, GXP71_19325; beta-glucosidase: GXP71_00925, GXP71_01965.
  Quercetin <=> Isoquercitrin. Isoquercitrin + H2O <=> Quercetin + beta-D-Glucose (R13065, EC 3.2.1.21). Catalysed by beta-glucosidase: GXP71_01925, GXP71_14125, bglX, GXP71_17125, GXP71_18760, GXP71_19325; beta-glucosidase: GXP71_00925, GXP71_01965.
  Itaconate <=> Itaconyl-CoA. ATP + Itaconate + CoA <=> ADP + Orthophosphate + Itaconyl-CoA (R02404, EC 6.2.1.5). Catalysed by succinyl-CoA synthetase alpha subunit: sucD; succinyl-CoA synthetase beta subunit: sucC.
  D-Fructose 6-phosphate <=> D-Fructose 1,6-bisphosphate. Diphosphate + D-Fructose 6-phosphate <=> Orthophosphate + D-Fructose 1,6-bisphosphate (R00764, EC 2.7.1.90). Catalysed by diphosphate-dependent phosphofructokinase: GXP71_07715; ATP-dependent phosphofructokinase / diphosphate-dependent phosphofructokinase: GXP71_06135.
  GTP <=> Guanosine 3'-diphosphate 5'-triphosphate. ATP + GTP <=> AMP + Guanosine 3'-diphosphate 5'-triphosphate (R00429, EC 2.7.6.5). Catalysed by GTP diphosphokinase / guanosine-3',5'-bis(diphosphate) 3'-diphosphatase: GXP71_07045; GTP pyrophosphokinase: GXP71_16115.
  Guanosine 3'-diphosphate 5'-triphosphate <=> Guanosine 3',5'-bis(diphosphate). Guanosine 3'-diphosphate 5'-triphosphate + H2O <=> Guanosine 3',5'-bis(diphosphate) + Orthophosphate (R03409, EC 3.6.1.11, 3.6.1.40). Catalysed by exopolyphosphatase / guanosine-5'-triphosphate,3'-diphosphate pyrophosphatase: GXP71_00910.
  Guanosine 3',5'-bis(diphosphate) <=> GDP. Guanosine 3',5'-bis(diphosphate) + H2O <=> GDP + Diphosphate (R00336, EC 3.1.7.2). Catalysed by GTP diphosphokinase / guanosine-3',5'-bis(diphosphate) 3'-diphosphatase: GXP71_07045.
  GDP <=> GTP. GTP + Pyruvate <=> GDP + Phosphoenolpyruvate (R00430, EC 2.7.1.40). Catalysed by pyruvate kinase: pyk.
  Guanine <=> GMP. GMP + Diphosphate <=> Guanine + 5-Phospho-alpha-D-ribose 1-diphosphate (R01229, EC 2.4.2.8). Catalysed by hypoxanthine phosphoribosyltransferase: hpt (GXP71_19215).
  Xanthine <=> Xanthosine 5'-phosphate. Xanthosine 5'-phosphate + Diphosphate <=> Xanthine + 5-Phospho-alpha-D-ribose 1-diphosphate (R02142, EC 2.4.2.8). Catalysed by hypoxanthine phosphoribosyltransferase: hpt.
  Xanthosine 5'-phosphate <=> Xanthosine. Xanthosine 5'-phosphate + H2O <=> Xanthosine + Orthophosphate (R02719, EC 3.1.3.5). Catalysed by 5'-nucleotidase: GXP71_05055; 5'-nucleotidase: GXP71_13510; 5'/3'-nucleotidase: GXP71_19985.
  Xanthosine <=> Xanthine. Xanthosine + Orthophosphate <=> Xanthine + alpha-D-Ribose 1-phosphate (R02297, EC 2.4.2.1). Catalysed by purine-nucleoside phosphorylase: GXP71_01565.
  dGTP <=> dGMP. dGTP + H2O <=> dGMP + Diphosphate (R01855, EC 3.6.1.-). Catalysed by XTP/dITP diphosphohydrolase: rdgB (GXP71_03610).
  dGTP <=> Deoxyguanosine. dGTP + H2O <=> Deoxyguanosine + Triphosphate (R01856, EC 3.1.5.1). Catalysed by dGTPase: GXP71_08425.
  Deoxyguanosine <=> dGMP. dGMP + H2O <=> Deoxyguanosine + Orthophosphate (R01968, EC 3.1.3.5). Catalysed by 5'-nucleotidase: GXP71_05055; 5'-nucleotidase: GXP71_13510; 5'/3'-nucleotidase: GXP71_19985.
  Deoxyguanosine <=> Guanine. Deoxyguanosine + Orthophosphate <=> Guanine + 2-Deoxy-D-ribose 1-phosphate (R01969, EC 2.4.2.1). Catalysed by purine-nucleoside phosphorylase: GXP71_01565.
  GTP <=> dGTP. GTP + Formate <=> dGTP + CO2 + H2O (R11633, EC 1.1.98.6). Catalysed by ribonucleoside-triphosphate reductase (formate): GXP71_12175.
  Dihydrofolate <=> Folate. Dihydrofolate + NAD+ <=> Folate + NADH + H+ (R02235, EC 1.5.1.3). Catalysed by dihydrofolate reductase: GXP71_04525.
  Folate <=> Tetrahydrofolate. Tetrahydrofolate + 2 NAD+ <=> Folate + 2 NADH + 2 H+ (R00937, EC 1.5.1.3). Catalysed by dihydrofolate reductase: GXP71_04525.
  Tetrahydrofolate <=> 10-Formyltetrahydrofolate. 10-Formyltetrahydrofolate + H2O <=> Formate + Tetrahydrofolate (R00944, EC 3.5.1.10). Catalysed by formyltetrahydrofolate deformylase: purU (GXP71_10695).
  Folinic acid <=> 5,10-Methenyltetrahydrofolate. ATP + Folinic acid + H+ <=> ADP + Orthophosphate + 5,10-Methenyltetrahydrofolate (R02301, EC 6.3.3.2). Catalysed by 5-formyltetrahydrofolate cyclo-ligase: GXP71_00360.
  Tetrahydrofolate <=> 10-Formyltetrahydrofolate. L-Methionyl-tRNA + 10-Formyltetrahydrofolate <=> Tetrahydrofolate + N-Formylmethionyl-tRNA (R03940, EC 2.1.2.9). Catalysed by methionyl-tRNA formyltransferase: GXP71_06735.
  Tetrahydrofolate <=> 5,10-Methenyltetrahydrofolate. 5'-Phosphoribosylglycinamide + 5,10-Methenyltetrahydrofolate + H2O <=> 5'-Phosphoribosyl-N-formylglycinamide + Tetrahydrofolate (R04326, EC 2.1.2.2). Catalysed by phosphoribosylglycinamide formyltransferase 1: GXP71_10755.
  Folate <=> Tetrahydrofolate. Tetrahydrofolate + 2 NADP+ <=> Folate + 2 NADPH + 2 H+ (R00940, EC 1.5.1.3). Catalysed by dihydrofolate reductase: GXP71_04525.
  Dihydrofolate <=> Folate. Dihydrofolate + NADP+ <=> Folate + NADPH + H+ (R02236, EC 1.5.1.3). Catalysed by dihydrofolate reductase: GXP71_04525.
  L-Methionine <=> Methanethiol. O-Acetyl-L-homoserine + Methanethiol <=> L-Methionine + Acetate (R00651, EC 2.5.1.49). Catalysed by O-acetylhomoserine (thiol)-lyase: GXP71_19185.
  Thiosulfate <=> Sulfite. Thiosulfate + Cyanide ion <=> Sulfite + Thiocyanate (R01931, EC 2.8.1.1). Catalysed by thiosulfate/3-mercaptopyruvate sulfurtransferase: GXP71_11090.
  Adenylyl sulfate <=> P1,P4-Bis(5'-adenosyl)tetraphosphate. Adenylyl sulfate + ATP <=> Sulfate + P1,P4-Bis(5'-adenosyl)tetraphosphate (R01618, EC 2.7.7.53). Catalysed by ATP adenylyltransferase: GXP71_07130.
  Adenosine <=> Adenine. Adenosine + Orthophosphate <=> Adenine + alpha-D-Ribose 1-phosphate (R01561, EC 2.4.2.1). Catalysed by purine-nucleoside phosphorylase: GXP71_01565; purine-nucleoside/S-methyl-5'-thioadenosine phosphorylase / adenosine deaminase: pgeF.
  AMP <=> Adenine. AMP + Diphosphate <=> Adenine + 5-Phospho-alpha-D-ribose 1-diphosphate (R00190, EC 2.4.2.7). Catalysed by adenine phosphoribosyltransferase: GXP71_07050, GXP71_13325.
  P1,P4-Bis(5'-adenosyl)tetraphosphate <=> ADP. ADP + ATP <=> Orthophosphate + P1,P4-Bis(5'-adenosyl)tetraphosphate (R00126, EC 2.7.7.53). Catalysed by ATP adenylyltransferase: GXP71_07130.
  dATP <=> dADP. dATP + Pyruvate <=> dADP + Phosphoenolpyruvate (R01138, EC 2.7.1.40). Catalysed by pyruvate kinase: pyk.
  dADP <=> dAMP. ATP + dAMP <=> ADP + dADP (R01547, EC 2.7.4.3). Catalysed by adenylate kinase: GXP71_11255.
  dAMP <=> Deoxyadenosine. dAMP + H2O <=> Deoxyadenosine + Orthophosphate (R02088, EC 3.1.3.5). Catalysed by 5'-nucleotidase: GXP71_05055; 5'-nucleotidase: GXP71_13510; 5'/3'-nucleotidase: GXP71_19985.
  Deoxyadenosine <=> Deoxyinosine. Deoxyadenosine + H2O <=> Deoxyinosine + Ammonia (R02556, EC 3.5.4.4). Catalysed by adenosine deaminase: GXP71_01545.
  Deoxyadenosine <=> Adenine. Deoxyadenosine + Orthophosphate <=> Adenine + 2-Deoxy-D-ribose 1-phosphate (R02557, EC 2.4.2.1). Catalysed by purine-nucleoside phosphorylase: GXP71_01565.
  ATP <=> dATP. ATP + Formate <=> dATP + CO2 + H2O (R11634, EC 1.1.98.6). Catalysed by ribonucleoside-triphosphate reductase (formate): GXP71_12175.
  Methanesulfonic acid <=> Sulfite. Methanesulfonic acid + Reduced FMN + Oxygen <=> FMN + Sulfite + H2O + Formaldehyde (R10206, EC 1.14.14.34, 1.14.14.5). Catalysed by FMN reductase: GXP71_12395, GXP71_14575; alkanesulfonate monooxygenase: GXP71_10340, GXP71_16235.
  1-(5'-Phosphoribosyl)-5-amino-4-imidazolecarboxamide <=> 5-Amino-4-imidazolecarboxyamide. 1-(5'-Phosphoribosyl)-5-amino-4-imidazolecarboxamide + Diphosphate <=> 5-Amino-4-imidazolecarboxyamide + 5-Phospho-alpha-D-ribose 1-diphosphate (R04378, EC 2.4.2.7). Catalysed by adenine phosphoribosyltransferase: GXP71_07050, GXP71_13325.
  Hypoxanthine <=> Deoxyinosine. Deoxyinosine + Orthophosphate <=> Hypoxanthine + 2-Deoxy-D-ribose 1-phosphate (R02748, EC 2.4.2.1). Catalysed by purine-nucleoside phosphorylase: GXP71_01565.
  IMP <=> Hypoxanthine. IMP + Diphosphate <=> Hypoxanthine + 5-Phospho-alpha-D-ribose 1-diphosphate (R01132, EC 2.4.2.8). Catalysed by hypoxanthine phosphoribosyltransferase: hpt.
  IMP <=> GMP. IMP + Ammonia + NADP+ <=> GMP + NADPH + H+ (R01134, EC 1.7.1.7). Catalysed by GMP reductase: GXP71_07500.
  Dimethylallyl diphosphate <=> tRNA containing 6-isopentenyladenosine. Dimethylallyl diphosphate + tRNA adenine <=> Diphosphate + tRNA containing 6-isopentenyladenosine (R01122, EC 2.5.1.75). Catalysed by tRNA dimethylallyltransferase: miaA (GXP71_04685).
